PWY-8112 in an organism or community that the file does not name
Subsystem of Fischerella-sp-NIES-3754 (paromita98/RECONSTRUCTION-OF-GENOME-SCALE-METABOLIC-MODEL), a genome-scale metabolic model of an organism or community that the file does not name. It holds 3 reactions and 2 genes.

1. 4-hydroxyphenylpyruvate:5-amino-6-(D-ribitylamino)uracil 4-hydroxybenzyltransferase, EC 2.5.1.147, 2.5.1.77, 4.3.1.32
   H2O + 4--1-D-Ribitylamino-5-aminouracil + 2 S-Adenosyl-L-methionine + p-hydroxyphenylpyruvate => 2 H+ + NH3 + 2 L-Methionine + Oxalate + 2 5'-Deoxyadenosine + 7,8-didemethyl-8-hydroxy-5-deazariboflavin  (cytosol)
   Genes: NZ_AP017305_1_2460214_2461320 or NZ_AP017305_1_3057409_3058323

2. rxn42355_c0, EC 2.5.1.147, 2.5.1.77, 4.3.1.32
   4--1-D-Ribitylamino-5-aminouracil + S-Adenosyl-L-methionine + L-Tyrosine => 2 H+ + L-Methionine + 5'-Deoxyadenosine + Iminoglycine + 1-({5-amino-5-[(4-hydroxyphenyl)methyl]-2,6-dioxo-1,2,5,6-tetrahydropyrimidin-4-yl}amino)-1-deoxy-D-ribitol  (cytosol)
   Genes: NZ_AP017305_1_2460214_2461320 or NZ_AP017305_1_3057409_3058323

3. rxn43368_c0, EC 2.5.1.147, 2.5.1.77, 4.3.1.32
   S-Adenosyl-L-methionine + 1-({5-amino-5-[(4-hydroxyphenyl)methyl]-2,6-dioxo-1,2,5,6-tetrahydropyrimidin-4-yl}amino)-1-deoxy-D-ribitol => NH3 + L-Methionine + 5'-Deoxyadenosine + 7,8-didemethyl-8-hydroxy-5-deazariboflavin  (cytosol)
   Genes: NZ_AP017305_1_2460214_2461320 or NZ_AP017305_1_3057409_3058323